DNA replication - Mycoplasma capricolum subsp. capripneumoniae ILRI181
KEGG pathway mcar03030
Organism: Mycoplasma capricolum subsp. capripneumoniae ILRI181 (Prokaryotes > Bacteria > Mycoplasmatota > Mycoplasma)
The steps and any description are KEGG's general ones. This genome's genes are matched to them by orthology.
Class: Genetic Information Processing > Replication and repair

A complex network of interacting proteins and enzymes is required for DNA replication. Generally, DNA replication follows a multistep enzymatic pathway. At the DNA replication fork, a DNA helicase (DnaB or MCM complex) precedes the DNA synthetic machinery and unwinds the duplex parental DNA in cooperation with the SSB or RPA. On the leading strand, replication occurs continuously in a 5 to 3 direction, whereas on the lagging strand, DNA replication occurs discontinuously by synthesis and joining of short Okazaki fragments. In prokaryotes, the leading strand replication apparatus consists of a DNA polymerase (pol III core), a sliding clamp (beta), and a clamp loader (gamma delta complex). The DNA primase (DnaG) is needed to form RNA primers. Normally, during replication of the lagging-strand DNA template, an RNA primer is removed either by an RNase H or by the 5 to 3 exonuclease activity of DNA pol I, and the DNA ligase joins the Okazaki fragments. In eukaryotes, three DNA polymerases (alpha, delta, and epsilon) have been identified. DNA primase forms a permanent complex with DNA polymerase alpha. PCNA and RFC function as a clamp and a clamp loader. FEN 1 and RNase H1 remove the RNA from the Okazaki fragments and DNA ligase I joins the DNA.

Genes:
dnaE (MCCPILRI181_00748): DNA polymerase III subunit alpha [K02337; EC 2.7.7.7]
polC (MCCPILRI181_00411): DNA polymerase III PolC-type [K03763; EC 2.7.7.7]
dnaX (MCCPILRI181_00008): DNA polymerase III subunit tau [K02343; EC 2.7.7.7]
MCCPILRI181_00011: DNA polymerase III subunit delta' [K02341; EC 2.7.7.7]
MCCPILRI181_00905: DNA polymerase III subunit delta [K02340; EC 2.7.7.7]
dnaN (MCCPILRI181_00002): DNA polymerase III subunit beta [K02338; EC 2.7.7.7]
dnaC_1 (MCCPILRI181_00125): Replicative DNA helicase [K02314; EC 5.6.2.3]
dnaC_2 (MCCPILRI181_00359): Replicative DNA helicase [K02314; EC 5.6.2.3]
dnaG (MCCPILRI181_00596): DNA primase [K02316; EC 2.7.7.101]
ssb_1 (MCCPILRI181_00026): Single-stranded DNA-binding protein ssb [K03111]
ssb_2 (MCCPILRI181_00326): Single-stranded DNA-binding protein ssb [K03111]
rnhB (MCCPILRI181_00643): Ribonuclease HII [K03470; EC 3.1.26.4]
polA_2 (MCCPILRI181_00747): DNA polymerase I [K02335; EC 2.7.7.7]
ligA (MCCPILRI181_00831): DNA ligase [K01972; EC 6.5.1.2]
